One subsystem of SRR9222076.asm1 (Gibbons-Lab/2021_microbiome_course_data), a genome-scale metabolic model of an organism or community that the file does not name: 5 reactions and 5 genes.
The model file names no subsystems; reactions are grouped by the subsystem or pathway that their identifiers have in BiGG, VMH, KEGG or MetaCyc, so a group may be only a fragment of its pathway.

1. Dihydropyrimidinase (5,6-dihydrouracil), EC 3.5.2.2
   5,6-dihydrouracil + H2O => N-Carbamoyl-beta-alanine + H+  (cytosol)
   Genes: k141_123_38

2. B-ureidopropionase, EC 3.5.1.6
   N-Carbamoyl-beta-alanine + H2O + 2 H+ => Beta-Alanine + CO2 + Ammonium  (cytosol)
   Genes: k141_30_30

3. Dihydropyrimidinase (dihydrothymine), EC 3.5.2.2
   5,6-Dihydrothymine + H2O => 3-Ureidoisobutyrate + H+  (cytosol)
   Genes: k141_123_37 or k141_123_38 or k141_156_30

4. Dihydrouracil dehydrogenase (NADP), EC 1.3.1.2
   5,6-dihydrouracil + NADP+ <=> H+ + NADPH + Uracil  (cytosol)
   Genes: k141_153_28

5. Dihydrothymin dehydrogenase (NADP), EC 1.3.1.2
   5,6-Dihydrothymine + NADP+ <=> H+ + NADPH + Thymine  (cytosol)

Subsystem: Pyrimidine catabolism